# Cardiolipin Biosynthesis CL(i-12:0/a-15:0/i-18:0/a-21:0) (SMP0049987, PW050895)

Organism: Homo sapiens
Category: Disease

## Reactions and transport
1. NADH + Dihydroxyacetone phosphate + Hydrogen Ion => NAD + Glycerol 3-phosphate; catalyst: Glycerol-3-phosphate dehydrogenase [NAD(+)], cytoplasmic (GPD1)
2. Isododecanoyl-CoA + Glycerol 3-phosphate => Coenzyme A + LPA(i-12:0/0:0); catalyst: Glycerol-3-phosphate acyltransferase 1, mitochondrial (GPAM)
3. LPA(i-12:0/0:0) + Anteisopentadecanoyl-CoA => Coenzyme A + PA(i-12:0/a-15:0); catalyst: 1-acyl-sn-glycerol-3-phosphate acyltransferase epsilon (AGPAT5)
4. Cytidine triphosphate + PA(i-12:0/a-15:0) => CDP-DG(i-12:0/a-15:0) + Pyrophosphate; catalyst: Phosphatidate cytidylyltransferase 2 (CDS2); EC 2.7.7.41
5. CDP-DG(i-12:0/a-15:0) + Glycerol 3-phosphate => Cytidine monophosphate + PGP(i-12:0/a-15:0); catalyst: CDP-diacylglycerol--glycerol-3-phosphate 3-phosphatidyltransferase, mitochondrial (PGS1); EC 2.7.8.5
6. Water + PGP(i-12:0/a-15:0) => PG(i-12:0/a-15:0) + Phosphate; catalyst: Phosphatidylglycerophosphatase and protein-tyrosine phosphatase 1 (PTPMT1)
7. CDP-DG(i-18:0/a-21:0) + PG(i-12:0/a-15:0) => Cytidine monophosphate + CL(i-12:0/a-15:0/i-18:0/a-21:0); catalyst: Cardiolipin synthase (CRLS1)

## Linked pathways
Glycolysis via Dihydroxyacetone phosphate

## Proteins
Phosphatidate cytidylyltransferase 2 (CDS2, O95674); Cardiolipin synthase (CRLS1, Q9UJA2); CDP-diacylglycerol--glycerol-3-phosphate 3-phosphatidyltransferase, mitochondrial (PGS1, Q32NB8); Glycerol-3-phosphate acyltransferase 1, mitochondrial (GPAM, Q9HCL2); Glycerol-3-phosphate dehydrogenase [NAD(+)], cytoplasmic (GPD1, P21695); Phosphatidylglycerophosphatase and protein-tyrosine phosphatase 1 (PTPMT1, Q8WUK0); 1-acyl-sn-glycerol-3-phosphate acyltransferase epsilon (AGPAT5, Q9NUQ2)

## Metabolites
Anteisopentadecanoyl-CoA; CDP-DG(i-12:0/a-15:0); CDP-DG(i-18:0/a-21:0); CL(i-12:0/a-15:0/i-18:0/a-21:0); Coenzyme A; Cytidine monophosphate; Cytidine triphosphate; Dihydroxyacetone phosphate; Glycerol 3-phosphate; Hydrogen Ion; Isododecanoyl-CoA; LPA(i-12:0/0:0); NAD; NADH; PA(i-12:0/a-15:0); PG(i-12:0/a-15:0); PGP(i-12:0/a-15:0); Phosphate; Pyrophosphate; Water

## Description
Cardiolipin (CL) is an important component of the inner mitochondrial membrane where it constitutes about 20% of the total lipid composition. It is essential for the optimal function of numerous enzymes that are involved in mitochondrial energy metabolism. (Wikipedia) Cardiolipin biosynthesis occurs mainly in the mitochondria, but there also exists an alternative synthesis route for CDP-diacylglycerol that takes place in the endoplasmic reticulum. This second route may supplement this pathway. All membrane-localized enzymes are coloured dark green in the image. First, dihydroxyacetone phosphate (or glycerone phosphate) from glycolysis is used by the cytosolic enzyme glycerol-3-phosphate dehydrogenase [NAD(+)] to synthesize sn-glycerol 3-phosphate. Second, the mitochondrial outer membrane enzyme glycerol-3-phosphate acyltransferase esterifies an acyl-group to the sn-1 position of sn-glycerol 3-phosphate to form 1-acyl-sn-glycerol 3-phosphate (lysophosphatidic acid or LPA). Third, the enzyme 1-acyl-sn-glycerol-3-phosphate acyltransferase converts LPA into phosphatidic acid (PA or 1,2-diacyl-sn-glycerol 3-phosphate) by esterifying an acyl-group to the sn-2 position of the glycerol backbone. PA is then transferred to the inner mitochondrial membrane to continue cardiolipin synthesis. Fourth, magnesium-dependent phosphatidate cytidylyltransferase catalyzes the conversion of PA into CDP-diacylglycerol. Fifth, CDP-diacylglycerol--glycerol-3-phosphate 3-phosphatidyltransferase synthesizes phosphatidylglycerophosphate (PGP). Sixth, phosphatidylglycerophosphatase and protein-tyrosine phosphatase dephosphorylates PGP to form phosphatidylglycerol (PG). Last, cardiolipin synthase catalyzes the synthesis of cardiolipin by transferring a phosphatidyl group from a second CDP-diacylglycerol to PG. It requires a divalent metal cation cofactor. Newly synthesized cardiolipins undergo remodeling, a process carried out by the enzyme tafazzin. A mutated tafazzin gene disrupts this post-synthetic remodeling and causes Barth syndrome (BTHS), an X-linked human disease (PMID: 16973164). BTHS patients seem to lack acyl specificity and consequently, many potential cardiolipin species can exist (PMID: 16226238).

## References
PMID 16678169, PMID 21173190, PMID 22409430, PMID 18238778, PMID 16460752, PMID 24549054, PMID 7772607, PMID 14702039, PMID 17974005